One subsystem of KBase model GCF_000145235.1, a genome-scale metabolic model of Micromonospora aurantiaca ATCC 27029: 10 reactions and 19 genes.
The model file names no subsystems; reactions are grouped by the subsystem or pathway that their identifiers have in BiGG, VMH, KEGG or MetaCyc, so a group may be only a fragment of its pathway.

- H2O + N-Acetyl-D-glucosamine 6-phosphate ⇌ Acetate + D-Glucosamine phosphate in the cytosol. N-Acetyl-D-glucosamine-6-phosphate amidohydrolase (EC 3.5.1.25), encoded by MICAU_RS28830.
- H2O + D-Glucosamine phosphate → NH3 + D-fructose-6-phosphate in the cytosol. D-glucosamine-6-phosphate aminohydrolase (ketol isomerizing) (EC 3.5.99.6), encoded by MICAU_RS26165 and MICAU_RS28820.
- D-Glucosamine1-phosphate ⇌ D-Glucosamine phosphate in the cytosol. D-Glucosamine 1-phosphate 1,6-phosphomutase (EC 5.4.2.10), encoded by MICAU_RS27210.
- N-Acetyl-D-glucosamine 6-phosphate ⇌ N-Acetylmannosamine 6-phosphate in the cytosol. N-Acetyl-D-glucosamine 6-phosphate 2-epimerase (EC 5.1.3.9), encoded by MICAU_RS13355 and MICAU_RS20905.
- NADP + UDP-MurNAc ⇌ NADPH + H+ + UDP-N-acetylglucosamine enolpyruvate in the cytosol. UDP-N-acetylmuramate:NADP+ oxidoreductase (EC 1.1.1.158, 1.3.1.98), encoded by MICAU_RS28355.
- UDP-N-acetylglucosamine + Phosphoenolpyruvate ⇌ Phosphate + UDP-N-acetylglucosamine enolpyruvate in the cytosol. Phosphoenolpyruvate:UDP-N-acetyl-D-glucosamine 1-carboxyvinyl-transferase (EC 2.5.1.7), encoded by MICAU_RS25565 and MICAU_RS22815.
- H2O + Chitobiose → 2 N-Acetyl-D-glucosamine in the cytosol. chitobiose N-acetylglucosaminohydrolase (EC 3.2.1.52), encoded by MICAU_RS11135 and MICAU_RS06195.
- Acetyl-CoA + D-Glucosamine1-phosphate → CoA + H+ + N-Acetyl-D-glucosamine1-phosphate in the cytosol. Acetyl-CoA:D-glucosamine-1-phosphate N-acetyltransferase (EC 2.3.1.157), encoded by MICAU_RS03750.
- UTP + N-Acetyl-D-glucosamine1-phosphate ⇌ PPi + UDP-N-acetylglucosamine in the cytosol. UTP:N-acetyl-alpha-D-glucosamine-1-phosphate uridylyltransferase (EC 2.7.7.23), encoded by MICAU_RS03750.
- UDP-N-acetylglucosamine ⇌ UDP-N-acetyl-D-galactosamine in the cytosol. UDP-N-acetyl-D-glucosamine 4-epimerase (EC 5.1.3.2, 5.1.3.7), encoded by MICAU_RS10580 and MICAU_RS19890 and MICAU_RS03790 and MICAU_RS09260 and MICAU_RS19630 and MICAU_RS01525 and MICAU_RS19925.

Subsystem: Amino sugar and nucleotide sugar metabolism